AGORA2 Staphylococcus aureus CA 347: Aminosugar metabolism
Organism: Staphylococcus aureus CA 347
13 reactions and 16 genes.

1. N-Acetylneuraminate lyase, EC 4.1.3.3
   N-acetylneuraminate => N-acetyl-D-mannosamine + Pyruvate  (cytosol)
   Genes: CA347_RS01665

2. N-Acetyl-D-Mannosamine Kinase, EC 2.7.1.60
   N-acetyl-D-mannosamine + ATP => N-acetyl-D-mannosamine 6-phosphate(2-) + ADP + H+  (cytosol)
   Genes: CA347_RS01670

3. N-acetylmannosamine 6-phosphate epimerase, EC 5.1.3.9
   N-acetyl-D-mannosamine 6-phosphate(2-) <=> N-acetyl-D-glucosamine 6-phosphate(2-)  (cytosol)
   Genes: CA347_RS01680

4. N-Acetylglucosamine-6-Phosphate Deacetylase, EC 3.5.1.25
   N-acetyl-D-glucosamine 6-phosphate(2-) + H2O => Acetate + D-Glucosamine 6-phosphate  (cytosol)
   Genes: CA347_RS03650

5. Glucosamine-6-Phosphate Deaminase, EC 3.5.99.6
   D-Glucosamine 6-phosphate + H2O => D-Fructose 6-phosphate + Ammonium  (cytosol)
   Genes: CA347_RS02960

6. Glutamine-Fructose-6-Phosphate Transaminase, EC 2.6.1.16
   D-Fructose 6-phosphate + L-glutamine => D-Glucosamine 6-phosphate + L-glutamate  (cytosol)
   Genes: 1323661.3.2152.peg

7. UDP-N-acetyl-D-glucosamine 2-epimerase (Hydrolysis), EC 3.2.1.183, 5.1.3.14, 5.1.3.7
   H2O + UDP-N-acetyl-alpha-D-glucosamine(2-) <=> N-acetyl-D-mannosamine + H+ + UDP  (cytosol)
   Genes: CA347_RS00840 or CA347_RS00885 or CA347_RS11315

8. UDP-N-Acetylglucosamine Diphosphorylase, EC 2.7.7.23
   N-Acetyl-D-glucosamine 1-phosphate + H+ + UTP => Diphosphate + UDP-N-acetyl-alpha-D-glucosamine(2-)  (cytosol)
   Genes: 1323661.3.492_5_4.peg

9. UDP-N-acetylglucosamine 2-epimerase, EC 5.1.3.14
   UDP-N-acetyl-alpha-D-glucosamine(2-) <=> UDP-N-acetyl-D-mannosamine  (cytosol)
   Genes: CA347_RS11315 or CA347_RS00885 or CA347_RS00840

10. beta-1,4-N-acetylmannosaminyltransferase, EC 2.4.1.187
   UDP-N-acetyl-D-mannosamine + Undecaprenyl diphospho N-acetyl-glucosamine <=> N-Acetyl-beta-D-mannosaminyl-1,4-N-acetyl-D- glucosaminyldiphosphoundecaprenol + H+ + UDP  (cytosol)
   Genes: CA347_RS03300

11. UDP-N-acetyl-D-mannosamine oxidoreductase, EC 1.1.1.336
   H2O + 2 NAD+ + UDP-N-acetyl-D-mannosamine => 3 H+ + 2 NADH + UDP-N-acetyl-D-mannosaminouronate  (cytosol)
   Genes: CA347_RS00880

12. UDP-N-Acetylglucosamine 4-Epimerase, EC 5.1.3.7
   UDP-N-acetyl-alpha-D-glucosamine(2-) <=> UDP-N-acetyl-D-galactosamine(2-)  (cytosol)
   Genes: CA347_RS00705 or CA347_RS00875

13. UDP-N-acetylglucosamine 1-carboxyvinyltransferase (EC 2.5.1.7)
   Phosphoenolpyruvate + UDP-N-acetyl-alpha-D-glucosamine(2-) <=> phosphate + UDP-N-acetyl-3-O-(1-carboxyvinyl)-D-glucosamine  (cytosol)
   Genes: CA347_RS11255 or CA347_RS11380

Genes: CA347_RS01665, CA347_RS03650, CA347_RS01680, CA347_RS01670, CA347_RS02960, 1323661.3.2152.peg, CA347_RS03300, CA347_RS00880, CA347_RS11315, CA347_RS00885, CA347_RS00840, CA347_RS00705, CA347_RS00875, CA347_RS11255, CA347_RS11380, 1323661.3.492_5_4.peg